One subsystem of KBase model GCF_001421015.2, a genome-scale metabolic model of Paenibacillus bovis: 8 reactions and 10 genes.
The model file names no subsystems; reactions are grouped by the subsystem or pathway that their identifiers have in BiGG, VMH, KEGG or MetaCyc, so a group may be only a fragment of its pathway.

- FAD + H+ + L-Malate <-> Oxaloacetate + FADH2 in the cytosol. (S)-Malate:(acceptor) oxidoreductase (EC 1.1.5.4), encoded by AR543_RS02425.
- Phosphate + Oxaloacetate + H+ <-> H2O + CO2 + Phosphoenolpyruvate in the cytosol. phosphate:oxaloacetate carboxy-lyase (adding phosphate;phosphoenolpyruvate-forming) (EC 4.1.1.31), encoded by AR543_RS21865.
- H2O + NAD + L-Lactaldehyde <-> NADH + 2 H+ + L-Lactate in the cytosol. (S)-lactaldehyde:NAD+ oxidoreductase (EC 1.2.1.-, 1.2.1.21, 1.2.1.22), encoded by AR543_RS12535.
- 2 Cytochrome c3+ + L-Lactate <-> Pyruvate + 2 H+ + 2 Cytochrome c2+ in the cytosol. (S)-Lactate:ferricytochrome-c 2-oxidoreductase (EC 1.1.2.3), encoded by AR543_RS04770 and AR543_RS13490.
- Acetyl-CoA + Formate <-> CoA + Pyruvate in the cytosol. Acetyl-CoA:formate C-acetyltransferase (EC 2.3.1.54), encoded by AR543_RS17175 or AR543_RS17170.
- NAD + L-Malate -> NADH + CO2 + Pyruvate in the cytosol. (S)-malate:NAD+ oxidoreductase (decarboxylating) (EC 1.1.1.38, 1.1.1.39), encoded by AR543_RS14685.
- NADP + L-Malate -> NADPH + CO2 + Pyruvate in the cytosol. (S)-Malate:NADP+ oxidoreductase(oxaloacetate-decarboxylating) (EC 1.1.1.40), encoded by AR543_RS07005.
- (R)-S-Lactoylglutathione <-> GSH + 2-Oxopropanal in the cytosol. (R)-S-Lactoylglutathione methylglyoxal-lyase (isomerizing) (EC 4.4.1.5), encoded by AR543_RS15945.

Genes: AR543_RS02425, AR543_RS21865, AR543_RS04770, AR543_RS13490, AR543_RS12535, AR543_RS14685, AR543_RS07005, AR543_RS17175, AR543_RS17170, AR543_RS15945

Subsystem: Pyruvate metabolism